Pathway: Vancomycin resistance - Burkholderia sp. CCGE1003
KEGG pathway bgf01502
Organism: Burkholderia sp. CCGE1003 (Prokaryotes > Bacteria > Betaproteobacteria > Burkholderia)
Derived from the reference map by orthology, which does not show that the pathway is active here.
Class: Human Diseases > Drug resistance: antimicrobial

Genes
  BC1003_4972: D-Ala-D-Ala dipeptidase [K08641; EC 3.4.13.22]
  BC1003_3054: D-alanine/D-alanine ligase [K01921; EC 6.3.2.4]
  BC1003_1267: alanine racemase [K01775; EC 5.1.1.1]
  BC1003_3060: UDP-N-acetylmuramoylalanyl-D-glutamyl-2,6-diaminopimelate/D-alanyl-D-alanyl ligase [K01929; EC 6.3.2.10]
  BC1003_3059: phospho-N-acetylmuramoyl-pentapeptide-transferase [K01000; EC 2.7.8.13]
  BC1003_3056: UDP-N-acetylglucosamine--N-acetylmuramyl-(pentapeptide) pyrophosphoryl-undecaprenol N-acetylglucosamine transferase [K02563; EC 2.4.1.227]
